Pathway: Metabolic pathways - Synechocystis sp. PCC 6803 PCC-N (part 1 of 7)
KEGG pathway sys01100
Organism: Synechocystis sp. PCC 6803 PCC-N (Prokaryotes > Bacteria > Cyanobacteriota > Synechocystis)
Projected from a reference pathway through KEGG orthologs, so not all of it need apply to this organism.
Class: Pathway map

[Fatty acid biosynthesis, elongation (module M00083, complete in this genome)]
1) Acetyl-[acyl-carrier protein] + Malonyl-[acyl-carrier protein] <=> Acetoacetyl-[acp]. Acetyl-[acyl-carrier protein] + Malonyl-[acyl-carrier protein] <=> Acetoacetyl-[acp] + CO2 + Acyl-carrier protein (R04355, EC 2.3.1.179). Catalysed by 3-oxoacyl-[acyl-carrier-protein] synthase II: fabF (SYNPCCN_0736), fabF (SYNPCCN_1514).
2) Acetoacetyl-[acp] <=> (3R)-3-Hydroxybutanoyl-[acyl-carrier protein]. (3R)-3-Hydroxybutanoyl-[acyl-carrier protein] + NADP+ <=> Acetoacetyl-[acp] + NADPH + H+ (R04533, EC 1.1.1.100). Catalysed by 3-oxoacyl-[acyl-carrier protein] reductase: fabG (SYNPCCN_1039), fabG (SYNPCCN_2136).
3) (3R)-3-Hydroxybutanoyl-[acyl-carrier protein] <=> But-2-enoyl-[acyl-carrier protein]. (3R)-3-Hydroxybutanoyl-[acyl-carrier protein] <=> But-2-enoyl-[acyl-carrier protein] + H2O (R04428, EC 4.2.1.59). Catalysed by 3-hydroxyacyl-[acyl-carrier-protein] dehydratase: fabZ (SYNPCCN_1330).
4) But-2-enoyl-[acyl-carrier protein] <=> Butyryl-[acp]. Butyryl-[acp] + NAD+ <=> But-2-enoyl-[acyl-carrier protein] + NADH + H+ (R04429, EC 1.3.1.9). Catalysed by enoyl-[acyl-carrier protein] reductase I: envM (SYNPCCN_0460). Alternatively: Butyryl-[acp] + NADP+ <=> But-2-enoyl-[acyl-carrier protein] + NADPH + H+ (R04430, EC 1.3.1.10). Catalysed by enoyl-[acyl-carrier protein] reductase I: envM.
5) Butyryl-[acp] + Malonyl-[acyl-carrier protein] <=> 3-Oxohexanoyl-[acp]. Butyryl-[acp] + Malonyl-[acyl-carrier protein] <=> 3-Oxohexanoyl-[acp] + CO2 + Acyl-carrier protein (R04952, EC 2.3.1.179). Catalysed by 3-oxoacyl-[acyl-carrier-protein] synthase II: fabF.
6) 3-Oxohexanoyl-[acp] <=> (3R)-3-Hydroxyhexanoyl-[acyl-carrier protein]. (3R)-3-Hydroxyhexanoyl-[acyl-carrier protein] + NADP+ <=> 3-Oxohexanoyl-[acp] + NADPH + H+ (R04953, EC 1.1.1.100). Catalysed by 3-oxoacyl-[acyl-carrier protein] reductase: fabG.
7) (3R)-3-Hydroxyhexanoyl-[acyl-carrier protein] <=> trans-Hex-2-enoyl-[acp]. (3R)-3-Hydroxyhexanoyl-[acyl-carrier protein] <=> trans-Hex-2-enoyl-[acp] + H2O (R04954, EC 4.2.1.59). Catalysed by 3-hydroxyacyl-[acyl-carrier-protein] dehydratase: fabZ.
8) trans-Hex-2-enoyl-[acp] <=> Hexanoyl-[acp]. Hexanoyl-[acp] + NAD+ <=> trans-Hex-2-enoyl-[acp] + NADH + H+ (R04955, EC 1.3.1.9). Catalysed by enoyl-[acyl-carrier protein] reductase I: envM. Alternatively: Hexanoyl-[acp] + NADP+ <=> trans-Hex-2-enoyl-[acp] + NADPH + H+ (R04956, EC 1.3.1.10). Catalysed by enoyl-[acyl-carrier protein] reductase I: envM.
9) Hexanoyl-[acp] + Malonyl-[acyl-carrier protein] <=> 3-Oxooctanoyl-[acp]. Hexanoyl-[acp] + Malonyl-[acyl-carrier protein] <=> 3-Oxooctanoyl-[acp] + CO2 + Acyl-carrier protein (R04957, EC 2.3.1.179). Catalysed by 3-oxoacyl-[acyl-carrier-protein] synthase II: fabF.
10) 3-Oxooctanoyl-[acp] <=> (3R)-3-Hydroxyoctanoyl-[acyl-carrier protein]. (3R)-3-Hydroxyoctanoyl-[acyl-carrier protein] + NADP+ <=> 3-Oxooctanoyl-[acp] + NADPH + H+ (R04536, EC 1.1.1.100). Catalysed by 3-oxoacyl-[acyl-carrier protein] reductase: fabG.
11) (3R)-3-Hydroxyoctanoyl-[acyl-carrier protein] <=> trans-Oct-2-enoyl-[acp]. (3R)-3-Hydroxyoctanoyl-[acyl-carrier protein] <=> trans-Oct-2-enoyl-[acp] + H2O (R04537, EC 4.2.1.59). Catalysed by 3-hydroxyacyl-[acyl-carrier-protein] dehydratase: fabZ.
12) trans-Oct-2-enoyl-[acp] <=> Octanoyl-[acp]. Octanoyl-[acp] + NAD+ <=> trans-Oct-2-enoyl-[acp] + NADH + H+ (R04958, EC 1.3.1.9). Catalysed by enoyl-[acyl-carrier protein] reductase I: envM. Alternatively: Octanoyl-[acp] + NADP+ <=> trans-Oct-2-enoyl-[acp] + NADPH + H+ (R04959, EC 1.3.1.10). Catalysed by enoyl-[acyl-carrier protein] reductase I: envM.
13) Octanoyl-[acp] + Malonyl-[acyl-carrier protein] <=> 3-Oxodecanoyl-[acp]. Octanoyl-[acp] + Malonyl-[acyl-carrier protein] <=> 3-Oxodecanoyl-[acp] + CO2 + Acyl-carrier protein (R04960, EC 2.3.1.179). Catalysed by 3-oxoacyl-[acyl-carrier-protein] synthase II: fabF.
14) 3-Oxodecanoyl-[acp] <=> (3R)-3-Hydroxydecanoyl-[acyl-carrier protein]. (3R)-3-Hydroxydecanoyl-[acyl-carrier protein] + NADP+ <=> 3-Oxodecanoyl-[acp] + NADPH (R04534, EC 1.1.1.100). Catalysed by 3-oxoacyl-[acyl-carrier protein] reductase: fabG.
15) (3R)-3-Hydroxydecanoyl-[acyl-carrier protein] <=> trans-Dec-2-enoyl-[acp]. (3R)-3-Hydroxydecanoyl-[acyl-carrier protein] <=> trans-Dec-2-enoyl-[acp] + H2O (R04535, EC 4.2.1.59). Catalysed by 3-hydroxyacyl-[acyl-carrier-protein] dehydratase: fabZ.
16) trans-Dec-2-enoyl-[acp] <=> Decanoyl-[acp]. Decanoyl-[acp] + NAD+ <=> trans-Dec-2-enoyl-[acp] + NADH + H+ (R04961, EC 1.3.1.9). Catalysed by enoyl-[acyl-carrier protein] reductase I: envM. Alternatively: Decanoyl-[acp] + NADP+ <=> trans-Dec-2-enoyl-[acp] + NADPH + H+ (R04962, EC 1.3.1.10). Catalysed by enoyl-[acyl-carrier protein] reductase I: envM.
17) Decanoyl-[acp] + Malonyl-[acyl-carrier protein] <=> 3-Oxododecanoyl-[acp]. Decanoyl-[acp] + Malonyl-[acyl-carrier protein] <=> 3-Oxododecanoyl-[acp] + CO2 + Acyl-carrier protein (R04963, EC 2.3.1.179). Catalysed by 3-oxoacyl-[acyl-carrier-protein] synthase II: fabF.
18) 3-Oxododecanoyl-[acp] <=> (3R)-3-Hydroxydodecanoyl-[acyl-carrier protein]. (3R)-3-Hydroxydodecanoyl-[acyl-carrier protein] + NADP+ <=> 3-Oxododecanoyl-[acp] + NADPH + H+ (R04964, EC 1.1.1.100). Catalysed by 3-oxoacyl-[acyl-carrier protein] reductase: fabG.
19) (3R)-3-Hydroxydodecanoyl-[acyl-carrier protein] <=> trans-Dodec-2-enoyl-[acp]. (3R)-3-Hydroxydodecanoyl-[acyl-carrier protein] <=> trans-Dodec-2-enoyl-[acp] + H2O (R04965, EC 4.2.1.59). Catalysed by 3-hydroxyacyl-[acyl-carrier-protein] dehydratase: fabZ.
20) trans-Dodec-2-enoyl-[acp] <=> Dodecanoyl-[acyl-carrier protein]. Dodecanoyl-[acyl-carrier protein] + NAD+ <=> trans-Dodec-2-enoyl-[acp] + NADH + H+ (R04724, EC 1.3.1.9). Catalysed by enoyl-[acyl-carrier protein] reductase I: envM. Alternatively: Dodecanoyl-[acyl-carrier protein] + NADP+ <=> trans-Dodec-2-enoyl-[acp] + NADPH + H+ (R04725, EC 1.3.1.10). Catalysed by enoyl-[acyl-carrier protein] reductase I: envM.
21) Dodecanoyl-[acyl-carrier protein] + Malonyl-[acyl-carrier protein] <=> 3-Oxotetradecanoyl-[acp]. Dodecanoyl-[acyl-carrier protein] + Malonyl-[acyl-carrier protein] <=> 3-Oxotetradecanoyl-[acp] + CO2 + Acyl-carrier protein (R04726, EC 2.3.1.179). Catalysed by 3-oxoacyl-[acyl-carrier-protein] synthase II: fabF.
22) 3-Oxotetradecanoyl-[acp] <=> (3R)-3-Hydroxytetradecanoyl-[acyl-carrier protein]. (3R)-3-Hydroxytetradecanoyl-[acyl-carrier protein] + NADP+ <=> 3-Oxotetradecanoyl-[acp] + NADPH + H+ (R04566, EC 1.1.1.100). Catalysed by 3-oxoacyl-[acyl-carrier protein] reductase: fabG.
23) (3R)-3-Hydroxytetradecanoyl-[acyl-carrier protein] <=> trans-Tetradec-2-enoyl-[acp]. (3R)-3-Hydroxytetradecanoyl-[acyl-carrier protein] <=> trans-Tetradec-2-enoyl-[acp] + H2O (R04568, EC 4.2.1.59). Catalysed by 3-hydroxyacyl-[acyl-carrier-protein] dehydratase: fabZ.
24) trans-Tetradec-2-enoyl-[acp] <=> Tetradecanoyl-[acp]. Tetradecanoyl-[acp] + NAD+ <=> trans-Tetradec-2-enoyl-[acp] + NADH + H+ (R04966, EC 1.3.1.9). Catalysed by enoyl-[acyl-carrier protein] reductase I: envM. Alternatively: Tetradecanoyl-[acp] + NADP+ <=> trans-Tetradec-2-enoyl-[acp] + NADPH + H+ (R04967, EC 1.3.1.10). Catalysed by enoyl-[acyl-carrier protein] reductase I: envM.
25) Tetradecanoyl-[acp] + Malonyl-[acyl-carrier protein] <=> 3-Oxohexadecanoyl-[acp]. Tetradecanoyl-[acp] + Malonyl-[acyl-carrier protein] <=> 3-Oxohexadecanoyl-[acp] + CO2 + Acyl-carrier protein (R04968, EC 2.3.1.179). Catalysed by 3-oxoacyl-[acyl-carrier-protein] synthase II: fabF.
26) 3-Oxohexadecanoyl-[acp] <=> (3R)-3-Hydroxypalmitoyl-[acyl-carrier protein]. (3R)-3-Hydroxypalmitoyl-[acyl-carrier protein] + NADP+ <=> 3-Oxohexadecanoyl-[acp] + NADPH + H+ (R04543, EC 1.1.1.100). Catalysed by 3-oxoacyl-[acyl-carrier protein] reductase: fabG.
27) (3R)-3-Hydroxypalmitoyl-[acyl-carrier protein] <=> trans-Hexadec-2-enoyl-[acp]. (3R)-3-Hydroxypalmitoyl-[acyl-carrier protein] <=> trans-Hexadec-2-enoyl-[acp] + H2O (R04544, EC 4.2.1.59). Catalysed by 3-hydroxyacyl-[acyl-carrier-protein] dehydratase: fabZ.
28) trans-Hexadec-2-enoyl-[acp] <=> Hexadecanoyl-[acp]. Hexadecanoyl-[acp] + NAD+ <=> trans-Hexadec-2-enoyl-[acp] + NADH + H+ (R04969, EC 1.3.1.9). Catalysed by enoyl-[acyl-carrier protein] reductase I: envM. Alternatively: Hexadecanoyl-[acp] + NADP+ <=> trans-Hexadec-2-enoyl-[acp] + NADPH + H+ (R04970, EC 1.3.1.10). Catalysed by enoyl-[acyl-carrier protein] reductase I: envM.

[Reductive pentose phosphate cycle (Calvin cycle) (module M00165, complete in this genome)]
1) CO2 + D-Ribulose 1,5-bisphosphate <=> 3-Phospho-D-glycerate. D-Ribulose 1,5-bisphosphate + CO2 + H2O <=> 2 3-Phospho-D-glycerate (R00024, EC 4.1.1.39). Catalysed by ribulose-bisphosphate carboxylase large chain: rbcL (SYNPCCN_2223); ribulose-bisphosphate carboxylase small chain: rbcS (SYNPCCN_2225).
2) 3-Phospho-D-glycerate <=> 3-Phospho-D-glyceroyl phosphate. ATP + 3-Phospho-D-glycerate <=> ADP + 3-Phospho-D-glyceroyl phosphate (R01512, EC 2.7.2.3). Catalysed by phosphoglycerate kinase: pgk (SYNPCCN_1948).
3) 3-Phospho-D-glyceroyl phosphate <=> D-Glyceraldehyde 3-phosphate. D-Glyceraldehyde 3-phosphate + Orthophosphate + NAD+ <=> 3-Phospho-D-glyceroyl phosphate + NADH + H+ (R01061, EC 1.2.1.12, 1.2.1.59). Catalysed by glyceraldehyde 3-phosphate dehydrogenase (phosphorylating): gap1 (SYNPCCN_1034); glyceraldehyde-3-phosphate dehydrogenase (NAD(P)+) (phosphorylating): gap2 (SYNPCCN_2927). Alternatively: D-Glyceraldehyde 3-phosphate + Orthophosphate + NADP+ <=> 3-Phospho-D-glyceroyl phosphate + NADPH + H+ (R01063, EC 1.2.1.59). Catalysed by glyceraldehyde-3-phosphate dehydrogenase (NAD(P)+) (phosphorylating): gap2.
4) D-Glyceraldehyde 3-phosphate <=> Glycerone phosphate (R01015, EC 5.3.1.1). Catalysed by triosephosphate isomerase (TIM): tpi (SYNPCCN_2178).
5) D-Glyceraldehyde 3-phosphate + Glycerone phosphate <=> D-Fructose 1,6-bisphosphate. D-Fructose 1,6-bisphosphate <=> Glycerone phosphate + D-Glyceraldehyde 3-phosphate (R01068, EC 4.1.2.13). Catalysed by fructose-bisphosphate aldolase, class I: fda (SYNPCCN_1828); fructose-bisphosphate aldolase, class II: fbaA (SYNPCCN_2217).
6) D-Fructose 1,6-bisphosphate <=> D-Fructose 6-phosphate. D-Fructose 1,6-bisphosphate + H2O <=> D-Fructose 6-phosphate + Orthophosphate (R00762, EC 3.1.3.11). Catalysed by fructose-1,6-bisphosphatase I: fbp (SYNPCCN_1843); fructose-1,6-bisphosphatase II / sedoheptulose-1,7-bisphosphatase: glpX (SYNPCCN_1411).
7) D-Fructose 6-phosphate + D-Glyceraldehyde 3-phosphate <=> D-Erythrose 4-phosphate + D-Xylulose 5-phosphate (R01067, EC 2.2.1.1). Catalysed by transketolase: tktA (SYNPCCN_0735).
8) D-Erythrose 4-phosphate + Glycerone phosphate <=> Sedoheptulose 1,7-bisphosphate. Sedoheptulose 1,7-bisphosphate <=> Glycerone phosphate + D-Erythrose 4-phosphate (R01829, EC 4.1.2.13). Catalysed by fructose-bisphosphate aldolase, class I: fda; fructose-bisphosphate aldolase, class II: fbaA.
9) From the product of step 7: D-Erythrose 4-phosphate + D-Fructose 6-phosphate <=> Sedoheptulose 7-phosphate + D-Glyceraldehyde 3-phosphate. Sedoheptulose 7-phosphate + D-Glyceraldehyde 3-phosphate <=> D-Erythrose 4-phosphate + D-Fructose 6-phosphate (R08575, EC 2.2.1.2). Catalysed by transaldolase: talB (SYNPCCN_0236).
10) From the product of step 8: Sedoheptulose 1,7-bisphosphate <=> Sedoheptulose 7-phosphate. Sedoheptulose 1,7-bisphosphate + H2O <=> Sedoheptulose 7-phosphate + Orthophosphate (R01845, EC 3.1.3.11, 3.1.3.37). Catalysed by fructose-1,6-bisphosphatase II / sedoheptulose-1,7-bisphosphatase: glpX.
11) Sedoheptulose 7-phosphate + D-Glyceraldehyde 3-phosphate <=> D-Ribose 5-phosphate + D-Xylulose 5-phosphate (R01641, EC 2.2.1.1). Catalysed by transketolase: tktA.
12) D-Ribose 5-phosphate <=> D-Ribulose 5-phosphate (R01056, EC 5.3.1.6). Catalysed by ribose 5-phosphate isomerase A: rpiA (SYNPCCN_2448); ribose 5-phosphate isomerase B: rpiB (SYNPCCN_1752).
13) From the product of step 11: D-Xylulose 5-phosphate <=> D-Ribulose 5-phosphate. D-Ribulose 5-phosphate <=> D-Xylulose 5-phosphate (R01529, EC 5.1.3.1). Catalysed by ribulose-phosphate 3-epimerase: cfxE (SYNPCCN_1561).
14) D-Ribulose 5-phosphate <=> D-Ribulose 1,5-bisphosphate. ATP + D-Ribulose 5-phosphate <=> ADP + D-Ribulose 1,5-bisphosphate (R01523, EC 2.7.1.19). Catalysed by phosphoribulokinase: prk (SYNPCCN_1882).

[Tocopherol/tocotorienol biosynthesis, homogentisate + phytyl/geranylgeranyl-PP => tocopherol/tocotorienol (module M00112, complete in this genome)]
1) Phytyl diphosphate + Homogentisate <=> 2-Methyl-6-phytylquinol. Phytyl diphosphate + Homogentisate <=> 2-Methyl-6-phytylquinol + Diphosphate + CO2 (R07500, EC 2.5.1.115). Catalysed by homogentisate phytyltransferase / homogentisate geranylgeranyltransferase: ubiA (SYNPCCN_1197).
2) 2-Methyl-6-phytylquinol <=> 2,3-Dimethyl-5-phytylquinol. 2-Methyl-6-phytylquinol + S-Adenosyl-L-methionine <=> 2,3-Dimethyl-5-phytylquinol + S-Adenosyl-L-homocysteine (R07501, EC 2.1.1.295). Catalysed by MPBQ/MSBQ methyltransferase: sll0418 (SYNPCCN_1912).
3) 2,3-Dimethyl-5-phytylquinol <=> gamma-Tocopherol (R07502, EC 5.5.1.24). Catalysed by tocopherol cyclase: slr1737 (SYNPCCN_1198).
4) gamma-Tocopherol <=> alpha-Tocopherol. S-Adenosyl-L-methionine + gamma-Tocopherol <=> S-Adenosyl-L-homocysteine + alpha-Tocopherol (R07236, EC 2.1.1.95). Catalysed by tocopherol O-methyltransferase: slr0089 (SYNPCCN_2598).
5) From the product of step 1: 2-Methyl-6-phytylquinol <=> delta-Tocopherol (R07503, EC 5.5.1.24). Catalysed by tocopherol cyclase: slr1737.
6) delta-Tocopherol <=> beta-Tocopherol. delta-Tocopherol + S-Adenosyl-L-methionine <=> beta-Tocopherol + S-Adenosyl-L-homocysteine (R07504, EC 2.1.1.95). Catalysed by tocopherol O-methyltransferase: slr0089.
7) From the substrate of step 1: Geranylgeranyl diphosphate + Homogentisate <=> 6-Geranylgeranyl-2-methylbenzene-1,4-diol. Geranylgeranyl diphosphate + Homogentisate <=> Diphosphate + 6-Geranylgeranyl-2-methylbenzene-1,4-diol + CO2 (R10708, EC 2.5.1.116). Catalysed by homogentisate phytyltransferase / homogentisate geranylgeranyltransferase: ubiA.
8) 6-Geranylgeranyl-2-methylbenzene-1,4-diol <=> 6-Geranylgeranyl-2,3-dimethylbenzene-1,4-diol. S-Adenosyl-L-methionine + 6-Geranylgeranyl-2-methylbenzene-1,4-diol <=> S-Adenosyl-L-homocysteine + 6-Geranylgeranyl-2,3-dimethylbenzene-1,4-diol (R10710, EC 2.1.1.295). Catalysed by MPBQ/MSBQ methyltransferase: sll0418.
9) 6-Geranylgeranyl-2,3-dimethylbenzene-1,4-diol <=> gamma-Tocotrienol. gamma-Tocotrienol <=> 6-Geranylgeranyl-2,3-dimethylbenzene-1,4-diol (R10624, EC 5.5.1.24). Catalysed by tocopherol cyclase: slr1737.
10) gamma-Tocotrienol <=> alpha-Tocotrienol. S-Adenosyl-L-methionine + gamma-Tocotrienol <=> S-Adenosyl-L-homocysteine + alpha-Tocotrienol (R10491, EC 2.1.1.95). Catalysed by tocopherol O-methyltransferase: slr0089.
11) From the product of step 7: 6-Geranylgeranyl-2-methylbenzene-1,4-diol <=> delta-Tocotrienol. delta-Tocotrienol <=> 6-Geranylgeranyl-2-methylbenzene-1,4-diol (R10623, EC 5.5.1.24). Catalysed by tocopherol cyclase: slr1737.
12) delta-Tocotrienol <=> beta-Tocotrienol. S-Adenosyl-L-methionine + delta-Tocotrienol <=> S-Adenosyl-L-homocysteine + beta-Tocotrienol (R10492, EC 2.1.1.95). Catalysed by tocopherol O-methyltransferase: slr0089.

[De novo purine biosynthesis, PRPP + glutamine => IMP (module M00048, complete in this genome)]
1) 5-Phospho-alpha-D-ribose 1-diphosphate + L-Glutamine <=> 5-Phosphoribosylamine. 5-Phosphoribosylamine + Diphosphate + L-Glutamate <=> L-Glutamine + 5-Phospho-alpha-D-ribose 1-diphosphate + H2O (R01072, EC 2.4.2.14). Catalysed by amidophosphoribosyltransferase: purF (SYNPCCN_2166).
2) 5-Phosphoribosylamine <=> 5'-Phosphoribosylglycinamide. ATP + 5-Phosphoribosylamine + Glycine <=> ADP + Orthophosphate + 5'-Phosphoribosylglycinamide (R04144, EC 6.3.4.13). Catalysed by phosphoribosylamine---glycine ligase: purD (SYNPCCN_1750).
3) 5'-Phosphoribosylglycinamide <=> 5'-Phosphoribosyl-N-formylglycinamide. 10-Formyltetrahydrofolate + 5'-Phosphoribosylglycinamide <=> Tetrahydrofolate + 5'-Phosphoribosyl-N-formylglycinamide (R04325, EC 2.1.2.2). Catalysed by phosphoribosylglycinamide formyltransferase 1: purN (SYNPCCN_2347). Alternatively: Formate + ATP + 5'-Phosphoribosylglycinamide <=> ADP + Orthophosphate + 5'-Phosphoribosyl-N-formylglycinamide (R06974, EC 6.3.1.21). Catalysed by phosphoribosylglycinamide formyltransferase 2: purT (SYNPCCN_1226).
4) 5'-Phosphoribosyl-N-formylglycinamide <=> 2-(Formamido)-N1-(5'-phosphoribosyl)acetamidine. ATP + 5'-Phosphoribosyl-N-formylglycinamide + L-Glutamine + H2O <=> ADP + Orthophosphate + 2-(Formamido)-N1-(5'-phosphoribosyl)acetamidine + L-Glutamate (R04463, EC 6.3.5.3). Catalysed by phosphoribosylformylglycinamidine synthase subunit PurS: slr0519 (SYNPCCN_2634); phosphoribosylformylglycinamidine synthase subunit PurQ / glutaminase: purL (SYNPCCN_2635); phosphoribosylformylglycinamidine synthase subunit PurL: purL (SYNPCCN_0068).
5) 2-(Formamido)-N1-(5'-phosphoribosyl)acetamidine <=> Aminoimidazole ribotide. ATP + 2-(Formamido)-N1-(5'-phosphoribosyl)acetamidine <=> ADP + Orthophosphate + Aminoimidazole ribotide (R04208, EC 6.3.3.1). Catalysed by phosphoribosylformylglycinamidine cyclo-ligase: purM (SYNPCCN_2557).
6) Aminoimidazole ribotide <=> 5-Carboxyamino-1-(5-phospho-D-ribosyl)imidazole. ATP + Aminoimidazole ribotide + HCO3- <=> ADP + Orthophosphate + 5-Carboxyamino-1-(5-phospho-D-ribosyl)imidazole (R07404, EC 6.3.4.18). Catalysed by 5-(carboxyamino)imidazole ribonucleotide synthase: purK (SYNPCCN_3136).
7) 5-Carboxyamino-1-(5-phospho-D-ribosyl)imidazole <=> 1-(5-Phospho-D-ribosyl)-5-amino-4-imidazolecarboxylate (R07405, EC 5.4.99.18). Catalysed by 5-(carboxyamino)imidazole ribonucleotide mutase: purE (SYNPCCN_2883).
8) 1-(5-Phospho-D-ribosyl)-5-amino-4-imidazolecarboxylate <=> 1-(5'-Phosphoribosyl)-5-amino-4-(N-succinocarboxamide)-imidazole. ATP + 1-(5-Phospho-D-ribosyl)-5-amino-4-imidazolecarboxylate + L-Aspartate <=> ADP + Orthophosphate + 1-(5'-Phosphoribosyl)-5-amino-4-(N-succinocarboxamide)-imidazole (R04591, EC 6.3.2.6). Catalysed by phosphoribosylaminoimidazole-succinocarboxamide synthase: purC (SYNPCCN_0936).
9) 1-(5'-Phosphoribosyl)-5-amino-4-(N-succinocarboxamide)-imidazole <=> 1-(5'-Phosphoribosyl)-5-amino-4-imidazolecarboxamide. 1-(5'-Phosphoribosyl)-5-amino-4-(N-succinocarboxamide)-imidazole <=> Fumarate + 1-(5'-Phosphoribosyl)-5-amino-4-imidazolecarboxamide (R04559, EC 4.3.2.2). Catalysed by adenylosuccinate lyase: purB (SYNPCCN_1908).
10) 1-(5'-Phosphoribosyl)-5-amino-4-imidazolecarboxamide <=> 1-(5'-Phosphoribosyl)-5-formamido-4-imidazolecarboxamide. 10-Formyltetrahydrofolate + 1-(5'-Phosphoribosyl)-5-amino-4-imidazolecarboxamide <=> Tetrahydrofolate + 1-(5'-Phosphoribosyl)-5-formamido-4-imidazolecarboxamide (R04560, EC 2.1.2.3). Catalysed by phosphoribosylaminoimidazolecarboxamide formyltransferase / IMP cyclohydrolase: purH (SYNPCCN_3153).
11) 1-(5'-Phosphoribosyl)-5-formamido-4-imidazolecarboxamide <=> IMP. IMP + H2O <=> 1-(5'-Phosphoribosyl)-5-formamido-4-imidazolecarboxamide (R01127, EC 3.5.4.10). Catalysed by phosphoribosylaminoimidazolecarboxamide formyltransferase / IMP cyclohydrolase: purH.

[Pentose phosphate pathway (Pentose phosphate cycle) (module M00004, complete in this genome)]
1) beta-D-Glucose 6-phosphate <=> D-Glucono-1,5-lactone 6-phosphate. beta-D-Glucose 6-phosphate + NADP+ <=> D-Glucono-1,5-lactone 6-phosphate + NADPH + H+ (R02736, EC 1.1.1.363, 1.1.1.49). Catalysed by glucose-6-phosphate 1-dehydrogenase: zwf (SYNPCCN_0876). Alternatively: beta-D-Glucose 6-phosphate + NAD+ <=> D-Glucono-1,5-lactone 6-phosphate + NADH + H+ (R10907, EC 1.1.1.363). Catalysed by glucose-6-phosphate 1-dehydrogenase: zwf.
2) D-Glucono-1,5-lactone 6-phosphate <=> 6-Phospho-D-gluconate. D-Glucono-1,5-lactone 6-phosphate + H2O <=> 6-Phospho-D-gluconate (R02035, EC 3.1.1.31). Catalysed by 6-phosphogluconolactonase: pgl (SYNPCCN_3020).
3) 6-Phospho-D-gluconate <=> D-Ribulose 5-phosphate. 6-Phospho-D-gluconate + NADP+ <=> D-Ribulose 5-phosphate + CO2 + NADPH + H+ (R01528, EC 1.1.1.44). Catalysed by 6-phosphogluconate dehydrogenase: gnd (SYNPCCN_2139). Alternatively: 6-Phospho-D-gluconate + NAD+ <=> D-Ribulose 5-phosphate + CO2 + NADH + H+ (R10221, EC 1.1.1.343). Catalysed by 6-phosphogluconate dehydrogenase: gnd.
4) D-Ribulose 5-phosphate <=> D-Xylulose 5-phosphate. Reaction R01529 (cfxE), as in step 13 of module M00165.
5) From the product of step 3: D-Ribulose 5-phosphate <=> D-Ribose 5-phosphate. Reaction R01056 (rpiA, rpiB), as in step 12 of module M00165.
6) D-Ribose 5-phosphate + D-Xylulose 5-phosphate <=> Sedoheptulose 7-phosphate + D-Glyceraldehyde 3-phosphate. Reaction R01641 (tktA), as in step 11 of module M00165.
7) Sedoheptulose 7-phosphate + D-Glyceraldehyde 3-phosphate <=> D-Erythrose 4-phosphate + D-Fructose 6-phosphate. Reaction R08575 (talB), as in step 9 of module M00165.
8) D-Erythrose 4-phosphate + D-Xylulose 5-phosphate <=> D-Fructose 6-phosphate + D-Glyceraldehyde 3-phosphate. Reaction R01067 (tktA), as in step 7 of module M00165.
9) D-Fructose 6-phosphate <=> alpha-D-Glucose 6-phosphate. alpha-D-Glucose 6-phosphate <=> D-Fructose 6-phosphate (R13199, EC 5.3.1.9). Catalysed by glucose-6-phosphate isomerase: pgi (SYNPCCN_1592).
10) alpha-D-Glucose 6-phosphate <=> beta-D-Glucose 6-phosphate (R02739, EC 5.3.1.9). Catalysed by glucose-6-phosphate isomerase: pgi.

[Valine/isoleucine biosynthesis, pyruvate => valine / 2-oxobutanoate => isoleucine (module M00019, complete in this genome)]
1) Pyruvate <=> (S)-2-Acetolactate. (S)-2-Acetolactate + CO2 <=> 2 Pyruvate (R00226, EC 2.2.1.6). Catalysed by acetolactate synthase I/II/III large subunit: ilvG (SYNPCCN_1400), ilvB (SYNPCCN_1407); acetolactate synthase I/III small subunit: ilvN (SYNPCCN_2310).
2) (S)-2-Acetolactate <=> 3-Hydroxy-3-methyl-2-oxobutanoic acid (R05071, EC 1.1.1.86). Catalysed by ketol-acid reductoisomerase: ilvC (SYNPCCN_2960).
3) 3-Hydroxy-3-methyl-2-oxobutanoic acid => (R)-2,3-Dihydroxy-3-methylbutanoate. (R)-2,3-Dihydroxy-3-methylbutanoate + NADP+ <=> 3-Hydroxy-3-methyl-2-oxobutanoic acid + NADPH + H+ (R04440, EC 1.1.1.86). Catalysed by ketol-acid reductoisomerase: ilvC.
* Alternative to steps 2-3: (S)-2-Acetolactate => (R)-2,3-Dihydroxy-3-methylbutanoate. (R)-2,3-Dihydroxy-3-methylbutanoate + NADP+ <=> (S)-2-Acetolactate + NADPH + H+ (R04439, EC 1.1.1.86). Catalysed by ketol-acid reductoisomerase: ilvC.
4) (R)-2,3-Dihydroxy-3-methylbutanoate <=> 3-Methyl-2-oxobutanoic acid. (R)-2,3-Dihydroxy-3-methylbutanoate <=> 3-Methyl-2-oxobutanoic acid + H2O (R04441, EC 4.2.1.9). Catalysed by dihydroxy-acid dehydratase: ilvD (SYNPCCN_3099).
5) 3-Methyl-2-oxobutanoic acid <=> L-Valine. L-Valine + 2-Oxoglutarate <=> 3-Methyl-2-oxobutanoic acid + L-Glutamate (R01214, EC 2.6.1.42). Catalysed by branched-chain amino acid aminotransferase: ilvE (SYNPCCN_2827).
6) New starting compound: 2-Oxobutanoate <=> (S)-2-Aceto-2-hydroxybutanoate. Pyruvate + 2-Oxobutanoate <=> (S)-2-Aceto-2-hydroxybutanoate + CO2 (R08648, EC 2.2.1.6). Catalysed by acetolactate synthase I/II/III large subunit: ilvG, ilvB; acetolactate synthase I/III small subunit: ilvN.
7) (S)-2-Aceto-2-hydroxybutanoate <=> (R)-3-Hydroxy-3-methyl-2-oxopentanoate (R05069, EC 1.1.1.86). Catalysed by ketol-acid reductoisomerase: ilvC.
8) (R)-3-Hydroxy-3-methyl-2-oxopentanoate => (R)-2,3-Dihydroxy-3-methylpentanoate. (R)-2,3-Dihydroxy-3-methylpentanoate + NADP+ <=> (R)-3-Hydroxy-3-methyl-2-oxopentanoate + NADPH + H+ (R05068, EC 1.1.1.86). Catalysed by ketol-acid reductoisomerase: ilvC.
9) (R)-2,3-Dihydroxy-3-methylpentanoate <=> (S)-3-Methyl-2-oxopentanoic acid. (R)-2,3-Dihydroxy-3-methylpentanoate <=> (S)-3-Methyl-2-oxopentanoic acid + H2O (R05070, EC 4.2.1.9). Catalysed by dihydroxy-acid dehydratase: ilvD.
10) (S)-3-Methyl-2-oxopentanoic acid <=> L-Isoleucine. L-Isoleucine + 2-Oxoglutarate <=> (S)-3-Methyl-2-oxopentanoic acid + L-Glutamate (R02199, EC 2.6.1.42). Catalysed by branched-chain amino acid aminotransferase: ilvE.

[Glycolysis (Embden-Meyerhof pathway), glucose => pyruvate (module M00001, complete in this genome)]
1) alpha-D-Glucose <=> alpha-D-Glucose 6-phosphate. ATP + alpha-D-Glucose <=> ADP + alpha-D-Glucose 6-phosphate (R01786, EC 2.7.1.2). Catalysed by glucokinase: glk (SYNPCCN_2647); glucokinase: xylR (SYNPCCN_2066).
2) alpha-D-Glucose 6-phosphate <=> D-Fructose 6-phosphate. Reaction R13199 (pgi), as in step 9 of module M00004.
3) D-Fructose 6-phosphate <=> D-Fructose 1,6-bisphosphate. ATP + D-Fructose 6-phosphate <=> ADP + D-Fructose 1,6-bisphosphate (R00756, EC 2.7.1.11). Catalysed by ATP-dependent phosphofructokinase / diphosphate-dependent phosphofructokinase: pfkA (SYNPCCN_0269), pfkA (SYNPCCN_2805).
4) D-Fructose 1,6-bisphosphate <=> Glycerone phosphate + D-Glyceraldehyde 3-phosphate. Reaction R01068 (fda, fbaA), as in step 5 of module M00165.
5) Glycerone phosphate <=> D-Glyceraldehyde 3-phosphate. Reaction R01015 (tpi), as in step 4 of module M00165.
6) D-Glyceraldehyde 3-phosphate <=> 3-Phospho-D-glyceroyl phosphate. Reaction R01061 (gap1, gap2), as in step 3 of module M00165. Alternatively: Reaction R01063 (gap2), as in step 3 of module M00165.
7) 3-Phospho-D-glyceroyl phosphate <=> 3-Phospho-D-glycerate. Reaction R01512 (pgk), as in step 2 of module M00165.
8) 3-Phospho-D-glycerate <=> 2-Phospho-D-glycerate. 2-Phospho-D-glycerate <=> 3-Phospho-D-glycerate (R01518, EC 5.4.2.12). Catalysed by 2,3-bisphosphoglycerate-independent phosphoglycerate mutase: yibO (SYNPCCN_2038).
9) 2-Phospho-D-glycerate <=> Phosphoenolpyruvate. 2-Phospho-D-glycerate <=> Phosphoenolpyruvate + H2O (R00658, EC 4.2.1.11). Catalysed by enolase 1/2/3: eno (SYNPCCN_3041).
10) Phosphoenolpyruvate <=> Pyruvate. ATP + Pyruvate <=> ADP + Phosphoenolpyruvate (R00200, EC 2.7.1.40). Catalysed by pyruvate kinase: pykF (SYNPCCN_0999), pykF (SYNPCCN_2657).

[Heme biosynthesis, plants and bacteria, glutamate => heme (module M00121, complete in this genome)]
1) L-Glutamate <=> L-Glutamyl-tRNA(Glu). tRNA(Glu) + L-Glutamate + ATP <=> L-Glutamyl-tRNA(Glu) + Diphosphate + AMP (R05578, EC 6.1.1.17). Catalysed by glutamyl-tRNA synthetase: gltX (SYNPCCN_2464).
2) L-Glutamyl-tRNA(Glu) <=> (S)-4-Amino-5-oxopentanoate. L-Glutamyl-tRNA(Glu) + NADPH + H+ <=> (S)-4-Amino-5-oxopentanoate + tRNA(Glu) + NADP+ (R04109, EC 1.2.1.70). Catalysed by glutamyl-tRNA reductase: hemA (SYNPCCN_1161).
3) (S)-4-Amino-5-oxopentanoate <=> 5-Aminolevulinate. 5-Aminolevulinate <=> (S)-4-Amino-5-oxopentanoate (R02272, EC 5.4.3.8). Catalysed by glutamate-1-semialdehyde 2,1-aminomutase: hemL (SYNPCCN_2218).
4) 5-Aminolevulinate <=> Porphobilinogen. 2 5-Aminolevulinate <=> Porphobilinogen + 2 H2O (R00036, EC 4.2.1.24). Catalysed by porphobilinogen synthase: hemB (SYNPCCN_1490).
5) Porphobilinogen <=> Hydroxymethylbilane. 4 Porphobilinogen + H2O <=> Hydroxymethylbilane + 4 Ammonia (R00084, EC 2.5.1.61). Catalysed by hydroxymethylbilane synthase: hemC (SYNPCCN_1128).
6) Hydroxymethylbilane <=> Uroporphyrinogen III. Hydroxymethylbilane <=> Uroporphyrinogen III + H2O (R03165, EC 4.2.1.75). Catalysed by uroporphyrinogen III methyltransferase / synthase: hemD (SYNPCCN_2098).
7) Uroporphyrinogen III <=> Coproporphyrinogen III. Uroporphyrinogen III <=> Coproporphyrinogen III + 4 CO2 (R03197, EC 4.1.1.37). Catalysed by uroporphyrinogen decarboxylase: hemE (SYNPCCN_2859).
8) Coproporphyrinogen III <=> Protoporphyrinogen IX. Coproporphyrinogen III + Oxygen <=> Protoporphyrinogen IX + 2 CO2 + 2 H2O (R03220, EC 1.3.3.3). Catalysed by coproporphyrinogen III oxidase: hemF (SYNPCCN_0287). Alternatively: Coproporphyrinogen III + 2 S-Adenosyl-L-methionine <=> Protoporphyrinogen IX + 2 CO2 + 2 L-Methionine + 2 5'-Deoxyadenosine (R06895, EC 1.3.98.3). Catalysed by oxygen-independent coproporphyrinogen III oxidase: hemN (SYNPCCN_1642).
9) Protoporphyrinogen IX <=> Protoporphyrin. Protoporphyrinogen IX + 3 Acceptor <=> Protoporphyrin + 3 Reduced acceptor (R12605, EC 1.3.99.-). Catalysed by protoporphyrinogen IX oxidase: slr1790 (SYNPCCN_0232).
10) Protoporphyrin <=> Heme. Protoporphyrin + Fe2+ <=> Heme + 2 H+ (R00310, EC 4.98.1.1). Catalysed by protoporphyrin/coproporphyrin ferrochelatase: hemH (SYNPCCN_2559).

[Lycopene biosynthesis, geranylgeranyl-PP => lycopene (module M00097, complete in this genome)]
1) Geranylgeranyl diphosphate <=> Prephytoene diphosphate. 2 Geranylgeranyl diphosphate <=> Diphosphate + Prephytoene diphosphate (R02065, EC 2.5.1.32). Catalysed by 15-cis-phytoene synthase: pys (SYNPCCN_1271).
2) Prephytoene diphosphate <=> 15-cis-Phytoene. Prephytoene diphosphate <=> Diphosphate + 15-cis-Phytoene (R04218, EC 2.5.1.32). Catalysed by 15-cis-phytoene synthase: pys.
